SRR9220613.asm1 (Gibbons-Lab/2021_microbiome_course_data): Nucleotides
Organism: an organism or community that the file does not name
7 reactions and 7 genes.
The model file names no subsystems; reactions are grouped by the subsystem or pathway that their identifiers have in BiGG, VMH, KEGG or MetaCyc, so a group may be only a fragment of its pathway.

- DAMP + DATP <=> 2 DADP in the cytosol. Adenylate kinase (d form), encoded by k141_16_240. MetaNetX MNXR95454.
- H2O + 3'-Phosphoadenylyl sulfate => Adenosine 5'-phosphosulfate + Phosphate in the cytosol. 3'-Phospho-5'-adenylyl sulfate 3'-phosphohydrolase (EC 3.1.3.7), encoded by k141_30_249. KEGG R00508; MetaNetX MNXR96322.
- CMP + CTP <=> 2 CDP in the cytosol. Adenylate kinase, encoded by k141_16_240. MetaNetX MNXR96876.
- CTP + DCMP <=> CDP + DCDP in the cytosol. Adenylate kinase, encoded by k141_16_240. MetaNetX MNXR97054.
- DUDP + H2O => DUMP + H+ + Phosphate in the cytosol. Nucleoside-diphosphatase (dUDP) (EC 3.6.1.23), encoded by k141_36_279. MetaNetX MNXR101932.
- ATP + DIDP; 2'-deoxyinosine-5'-diphosphate(3-) <=> ADP + DITP(4-) in the cytosol. Nucleoside-diphosphate kinase (ATP dIDP) (EC 2.7.4.6), encoded by k141_21_66. Rhea 30939, 30940; KEGG R03530; MetaNetX MNXR101934.
- ATP + H+ + Sulfate => Adenosine 5'-phosphosulfate + Diphosphate in the cytosol. Sulfate adenylyltransferase (EC 2.7.7.4), encoded by k141_30_645 or (k141_30_643 and k141_30_644). Rhea 18133, 18134; KEGG R00529; MetaNetX MNXR104240.